Transport, Inner Membrane in Ralstonia pseudosolanacearum GMI1000
Subsystem of KBase model GCF_000009125.1, a genome-scale metabolic model of Ralstonia pseudosolanacearum GMI1000. It holds 45 reactions and 67 genes.
The model file names no subsystems; reactions are grouped by the subsystem or pathway that their identifiers have in BiGG, VMH, KEGG or MetaCyc, so a group may be only a fragment of its pathway.

1. D-xylose transport via ABC system (rxn05167_c0)
   H2O [cytosol] + ATP [cytosol] + Xylose [extracellular space] → ADP [cytosol] + Phosphate [cytosol] + H+ [cytosol] + Xylose [cytosol]
   Genes: RS_RS24945 and RS_RS24950 and RS_RS24955

2. Cob(1)alamin transport via ABC system (rxn10147_c0), EC 3.6.3.33
   H2O [cytosol] + ATP [cytosol] + Cbl [extracellular space] → ADP [cytosol] + Phosphate [cytosol] + H+ [cytosol] + Cbl [cytosol]
   Genes: RS_RS12050 and RS_RS12020

3. D-glucosamine transport via PEP:Pyr PTS (rxn05569_c0)
   Phosphoenolpyruvate [cytosol] + GLUM [extracellular space] ⇌ Pyruvate [cytosol] + D-Glucosamine phosphate [cytosol]
   Genes: RS_RS23335 and RS_RS14310 and RS_RS01715

4. D-fructose transport via PEP:Pyr PTS (rxn05560_c0)
   Phosphoenolpyruvate [cytosol] + D-Fructose [extracellular space] ⇌ Pyruvate [cytosol] + D-fructose-1-phosphate [cytosol]
   Genes: RS_RS23335 and RS_RS14310 and RS_RS01715 and RS_RS14320

5. mannitol transport via PEP:Pyr PTS (rxn05617_c0)
   Phosphoenolpyruvate [cytosol] + D-Mannitol [extracellular space] ⇌ Pyruvate [cytosol] + D-mannitol-1-phosphate [cytosol]
   Genes: RS_RS23335 and RS_RS14310 and RS_RS01715

6. maltose transport via PEP:Pyr PTS (rxn05607_c0)
   Phosphoenolpyruvate [cytosol] + Maltose [extracellular space] ⇌ Pyruvate [cytosol] + maltose-6-phosphate [cytosol]
   Genes: RS_RS23340 or (RS_RS23335 and RS_RS14310 and RS_RS01715)

7. sucrose transport via PEP:Pyr PTS (rxn05655_c0)
   Phosphoenolpyruvate [cytosol] + Sucrose [extracellular space] ⇌ Pyruvate [cytosol] + 6-Phosphosucrose [cytosol]
   Genes: RS_RS23335 and RS_RS14310 and RS_RS23350 and RS_RS01715

8. Galactitol transport via PEP:Pyr PTS (rxn05567_c0)
   Phosphoenolpyruvate [cytosol] + Dulcose [extracellular space] ⇌ Pyruvate [cytosol] + Galactitol 1-phosphate [cytosol]
   Genes: RS_RS23335 and RS_RS14310 and RS_RS01715

9. N-Acetyl-D-glucosamine transport via PEP:Pyr PTS (rxn05485_c0)
   Phosphoenolpyruvate [cytosol] + N-Acetyl-D-glucosamine [extracellular space] ⇌ Pyruvate [cytosol] + N-Acetyl-D-glucosamine 6-phosphate [cytosol]
   Genes: RS_RS23335 and RS_RS14310 and RS_RS01715

10. arbutin transport via PEP:Pyr PTS (rxn05501_c0)
   Phosphoenolpyruvate [cytosol] + Ursin [extracellular space] ⇌ Pyruvate [cytosol] + Arbutin-6P [cytosol]
   Genes: RS_RS23335 and RS_RS14310 and RS_RS01715

11. D-sorbitol transport via PEP:Pyr PTS (rxn10184_c0)
   Phosphoenolpyruvate [cytosol] + Sorbitol [extracellular space] ⇌ Pyruvate [cytosol] + Sorbitol 6-phosphate [cytosol]
   Genes: RS_RS23335 and RS_RS14310 and RS_RS01715

12. D-mannose transport via PEP:Pyr PTS (rxn05610_c0)
   Phosphoenolpyruvate [cytosol] + D-Mannose [extracellular space] ⇌ Pyruvate [cytosol] + D-mannose-6-phosphate [cytosol]
   Genes: RS_RS23335 and RS_RS14310 and RS_RS01715

13. D-glucose transport via PEP:Pyr PTS (rxn05226_c0)
   D-Glucose [extracellular space] + Phosphoenolpyruvate [cytosol] ⇌ Pyruvate [cytosol] + D-glucose-6-phosphate [cytosol]
   Genes: RS_RS23335 or (RS_RS23335 and RS_RS14310 and RS_RS01715)

14. trehalose transport via PEP:Pyr PTS (rxn02005_c0)
   Phosphoenolpyruvate [cytosol] + TRHL [extracellular space] ⇌ Pyruvate [cytosol] + Trehalose 6-phosphate [cytosol]
   Genes: RS_RS23335 and RS_RS14310 and RS_RS01715

15. ATP phosphohydrolase (glycerol-3-phosphate-importing) (rxn05158_c0), EC 3.6.3.20, 7.6.2.j
   H2O [cytosol] + ATP [cytosol] + Glycerol-3-phosphate [extracellular space] → ADP [cytosol] + Phosphate [cytosol] + H+ [cytosol] + Glycerol-3-phosphate [cytosol]
   Genes: (RS_RS15305 and RS_RS06350 and RS_RS15310) or RS_RS06335 or (RS_RS15320 and RS_RS06345 and RS_RS16375) or (RS_RS15330 and RS_RS15315 and RS_RS06340)

16. nonpolar-amino-acid-transporting ATPase (rxn05161_c0), EC 3.6.3.22
   H2O [cytosol] + ATP [cytosol] + L-Leucine [extracellular space] → ADP [cytosol] + Phosphate [cytosol] + H+ [cytosol] + L-Leucine [cytosol]
   Genes: (RS_RS20515 and RS_RS16750 and RS_RS12235 and RS_RS17280 and RS_RS08860) or RS_RS08840 or (RS_RS16735 and RS_RS12245) or (RS_RS17275 and RS_RS12240) or (RS_RS20505 and RS_RS12250 and RS_RS16740 and RS_RS17265 and RS_RS08845) or (RS_RS24755 and RS_RS12255)

17. nonpolar-amino-acid-transporting ATPase (rxn05219_c0), EC 3.6.3.22
   H2O [cytosol] + ATP [cytosol] + L-Methionine [extracellular space] → ADP [cytosol] + Phosphate [cytosol] + L-Methionine [cytosol] + H+ [cytosol]
   Genes: RS_RS16970 and RS_RS04585 and RS_RS04580

18. succinate transport via proton symport (2 H) (rxn10154_c0)
   Succinate [extracellular space] + 2 H+ [extracellular space] ⇌ Succinate [cytosol] + 2 H+ [cytosol]
   Genes: RS_RS01625

19. ethanesulfonate transport via ABC system (rxn05552_c0)
   H2O [cytosol] + ATP [cytosol] + ethanesulfonate [extracellular space] → ADP [cytosol] + Phosphate [cytosol] + H+ [cytosol] + ethanesulfonate [cytosol]
   Genes: RS_RS06720 and RS_RS06710 and RS_RS06725

20. ATP phosphohydrolase (taurine-importing) (rxn05172_c0), EC 3.6.3.36, 3.A.1.17.-
   H2O [cytosol] + ATP [cytosol] + Taurine [extracellular space] → ADP [cytosol] + Phosphate [cytosol] + H+ [cytosol] + Taurine [cytosol]
   Genes: (RS_RS06720 and RS_RS06710 and RS_RS06725) or RS_RS06000 or RS_RS09055

21. spermidine transport via ABC system (rxn05175_c0), EC 3.6.3.31
   H2O [cytosol] + ATP [cytosol] + Spermidine [extracellular space] → ADP [cytosol] + Phosphate [cytosol] + H+ [cytosol] + Spermidine [cytosol]
   Genes: RS_RS08745 and RS_RS08760 and RS_RS08750 and RS_RS08755

22. D-methionine transport via ABC system (rxn05183_c0), EC 7.4.2.j
   H2O [cytosol] + ATP [cytosol] + D-Methionine [extracellular space] → ADP [cytosol] + Phosphate [cytosol] + H+ [cytosol] + D-Methionine [cytosol]
   Genes: RS_RS16970 and RS_RS04585 and RS_RS04580

23. putrescine transport via ABC system (rxn05163_c0), EC 3.6.3.31
   H2O [cytosol] + ATP [cytosol] + Putrescine [extracellular space] → ADP [cytosol] + Phosphate [cytosol] + H+ [cytosol] + Putrescine [cytosol]
   Genes: RS_RS08755 and RS_RS08760 and RS_RS08750 and RS_RS08745

24. D-glucuronate transport via proton symport, reversible (rxn05574_c0), EC 2.A.1.14.-
   H+ [extracellular space] + Glucuronate [extracellular space] ⇌ H+ [cytosol] + Glucuronate [cytosol]
   Genes: RS_RS21110 and RS_RS05365

25. L-arabinose transport via ABC system (rxn05173_c0)
   H2O [cytosol] + ATP [cytosol] + L-Arabinose [extracellular space] → ADP [cytosol] + Phosphate [cytosol] + H+ [cytosol] + L-Arabinose [cytosol]
   Genes: RS_RS13800 or RS_RS13795

26. ATP phosphohydrolase (disaccharide-importing) (rxn05608_c0), EC 3.6.3.18
   H2O [cytosol] + ATP [cytosol] + Amylotriose [extracellular space] → ADP [cytosol] + Phosphate [cytosol] + H+ [cytosol] + Amylotriose [cytosol]
   Genes: RS_RS23340

27. D-galacturonate transport via proton symport, reversible (rxn05673_c0), EC 2.A.1.14.-
   H+ [extracellular space] + D-Galacturonate [extracellular space] ⇌ H+ [cytosol] + D-Galacturonate [cytosol]
   Genes: RS_RS21110 and RS_RS05365

28. Fumarate transport via proton symport (2 H) (rxn10152_c0)
   2 H+ [extracellular space] + Fumarate [extracellular space] ⇌ 2 H+ [cytosol] + Fumarate [cytosol]
   Genes: RS_RS01625

29. ATP phosphohydrolase (polar-amino-acid-importing) (rxn05152_c0), EC 3.6.3.21
   H2O [cytosol] + ATP [cytosol] + L-Aspartate [extracellular space] → ADP [cytosol] + Phosphate [cytosol] + L-Aspartate [cytosol] + H+ [cytosol]
   Genes: RS_RS02390 and RS_RS02385 and RS_RS02395 and RS_RS02400 and RS_RS11350

30. Aspartate transport via proton symport (2 H) (rxn10151_c0)
   L-Aspartate [extracellular space] + 2 H+ [extracellular space] ⇌ L-Aspartate [cytosol] + 2 H+ [cytosol]
   Genes: RS_RS01625

31. Maltose-ABC transport (rxn05170_c0), EC 3.6.3.18, 3.6.3.19, 3.A.1.1.-
   H2O [cytosol] + ATP [cytosol] + Maltose [extracellular space] → ADP [cytosol] + Phosphate [cytosol] + H+ [cytosol] + Maltose [cytosol]
   Genes: RS_RS23340

32. ATP phosphohydrolase (polar-amino-acid-importing) (rxn05146_c0), EC 3.6.3.21
   H2O [cytosol] + ATP [cytosol] + L-Glutamate [extracellular space] → ADP [cytosol] + Phosphate [cytosol] + L-Glutamate [cytosol] + H+ [cytosol]
   Genes: RS_RS02390 and RS_RS02385 and RS_RS02395 and RS_RS02400 and RS_RS11350

33. Isethionate transport via ABC system (rxn05594_c0)
   H2O [cytosol] + ATP [cytosol] + Isethionate [extracellular space] → ADP [cytosol] + Phosphate [cytosol] + H+ [cytosol] + Isethionate [cytosol]
   Genes: RS_RS06720 and RS_RS06710 and RS_RS06725

34. butanesulfonate transport via ABC system (rxn05512_c0)
   H2O [cytosol] + ATP [cytosol] + butanesulfonate [extracellular space] → ADP [cytosol] + Phosphate [cytosol] + H+ [cytosol] + butanesulfonate [cytosol]
   Genes: RS_RS06725 and RS_RS06710 and RS_RS06720

35. Glycine betaine transport via ABC system (rxn05181_c0), EC 3.A.1.12.-
   H2O [cytosol] + ATP [cytosol] + BET [extracellular space] → ADP [cytosol] + Phosphate [cytosol] + H+ [cytosol] + BET [cytosol]
   Genes: RS_RS17515

36. D-galactarte transport via proton symport, reversible (rxn05565_c0), EC 2.A.3.1.-
   H+ [extracellular space] + D-Mucic acid [extracellular space] ⇌ H+ [cytosol] + D-Mucic acid [cytosol]
   Genes: RS_RS21080

37. Malate transport via proton symport (2 H) (rxn10153_c0)
   2 H+ [extracellular space] + L-Malate [extracellular space] ⇌ 2 H+ [cytosol] + L-Malate [cytosol]
   Genes: RS_RS01625

38. nonpolar-amino-acid-transporting ATPase (rxn05165_c0), EC 3.6.3.22
   H2O [cytosol] + ATP [cytosol] + L-Proline [extracellular space] → ADP [cytosol] + Phosphate [cytosol] + H+ [cytosol] + L-Proline [cytosol]
   Genes: RS_RS17515

39. manganese transport in via proton symport (rxn05618_c0), EC 2.A.55.-.-
   Mn2+ [extracellular space] + H+ [extracellular space] → Mn2+ [cytosol] + H+ [cytosol]
   Genes: RS_RS17320 and RS_RS19660

40. monosaccharide-transporting ATPase (rxn05160_c0), EC 3.6.3.17
   H2O [cytosol] + ATP [cytosol] + D-Ribose [extracellular space] → ADP [cytosol] + Phosphate [cytosol] + H+ [cytosol] + D-Ribose [cytosol]
   Genes: RS_RS05025 and RS_RS05030 and RS_RS05035

41. sulfoacetate transport via ABC system (rxn05656_c0)
   H2O [cytosol] + ATP [cytosol] + Sulfoacetate [extracellular space] → ADP [cytosol] + Phosphate [cytosol] + H+ [cytosol] + Sulfoacetate [cytosol]
   Genes: RS_RS06720 and RS_RS06710 and RS_RS06725

42. maltohexaose transport via ABC system (rxn10174_c0)
   H2O [cytosol] + ATP [cytosol] + Maltohexaose [extracellular space] → ADP [cytosol] + Phosphate [cytosol] + H+ [cytosol] + Maltohexaose [cytosol]
   Genes: RS_RS23340

43. nonpolar-amino-acid-transporting ATPase (rxn05179_c0), EC 3.6.3.22
   H2O [cytosol] + ATP [cytosol] + L-Isoleucine [extracellular space] → ADP [cytosol] + Phosphate [cytosol] + H+ [cytosol] + L-Isoleucine [cytosol]
   Genes: (RS_RS20515 and RS_RS16750 and RS_RS12235 and RS_RS17280 and RS_RS08860) or RS_RS08840 or (RS_RS16735 and RS_RS12245) or (RS_RS17275 and RS_RS12240) or (RS_RS12250 and RS_RS20505 and RS_RS16740 and RS_RS17265 and RS_RS08845)

44. methanesulfonate transport via ABC system (rxn05621_c0)
   H2O [cytosol] + ATP [cytosol] + methanesulfonate [extracellular space] → ADP [cytosol] + Phosphate [cytosol] + H+ [cytosol] + methanesulfonate [cytosol]
   Genes: RS_RS06720 and RS_RS06710 and RS_RS06725

45. nonpolar-amino-acid-transporting ATPase (rxn05168_c0), EC 3.6.3.22
   H2O [cytosol] + ATP [cytosol] + L-Valine [extracellular space] → ADP [cytosol] + Phosphate [cytosol] + H+ [cytosol] + L-Valine [cytosol]
   Genes: (RS_RS20515 and RS_RS08860 and RS_RS16750 and RS_RS17280 and RS_RS12235) or RS_RS08840 or (RS_RS16735 and RS_RS12245) or (RS_RS17275 and RS_RS12240) or (RS_RS20505 and RS_RS12250 and RS_RS16740 and RS_RS17265 and RS_RS08845)

Genes: RS_RS24945, RS_RS24950, RS_RS24955, RS_RS12050, RS_RS12020, RS_RS23335, RS_RS14310, RS_RS01715, RS_RS14320, RS_RS15305, RS_RS06350, RS_RS15310, RS_RS06335, RS_RS15320, RS_RS06345, RS_RS16375, RS_RS15330, RS_RS15315, RS_RS06340, RS_RS20515, RS_RS16750, RS_RS12235, RS_RS17280, RS_RS08860, RS_RS08840, RS_RS16735, RS_RS12245, RS_RS17275, RS_RS12240, RS_RS20505, RS_RS12250, RS_RS16740, RS_RS17265, RS_RS08845, RS_RS24755, RS_RS12255, RS_RS23340, RS_RS16970, RS_RS04585, RS_RS04580, RS_RS01625, RS_RS23350, RS_RS06720, RS_RS06710, RS_RS06725, RS_RS06000, RS_RS09055, RS_RS08745, RS_RS08760, RS_RS08750, RS_RS08755, RS_RS21110, RS_RS05365, RS_RS13800, RS_RS13795, RS_RS02390, RS_RS02385, RS_RS02395, RS_RS02400, RS_RS11350, RS_RS17515, RS_RS21080, RS_RS17320, RS_RS19660, RS_RS05025, RS_RS05030, RS_RS05035